Pathway: Carbon metabolism - Pedobacter sp. KBS0701
KEGG pathway pek01200
Organism: Pedobacter sp. KBS0701 (Prokaryotes > Bacteria > Bacteroidota > Pedobacter)
Derived from the reference map by orthology, which does not show that the pathway is active here.
Class: Pathway map

Carbon metabolism is the most basic aspect of life. This map presents an overall view of central carbon metabolism, where the number of carbons is shown for each compound denoted by a circle, excluding a cofactor (CoA, CoM, THF, or THMPT) that is replaced by an asterisk. The map contains carbon utilization pathways of glycolysis (map00010), pentose phosphate pathway (map00030), and citrate cycle (map00020), and six known carbon fixation pathways (map00710 and map00720) as well as some pathways of methane metabolism (map00680). The six carbon fixation pathways are: (1) reductive pentose phosphate cycle (Calvin cycle) in plants and cyanobacteria that perform oxygenic photosynthesis, (2) reductive citrate cycle in photosynthetic green sulfur bacteria and some chemolithoautotrophs, (3) 3-hydroxypropionate bi-cycle in photosynthetic green nonsulfur bacteria, two variants of 4-hydroxybutyrate pathways in Crenarchaeota called (4) hydroxypropionate-hydroxybutyrate cycle and (5) dicarboxylate-hydroxybutyrate cycle, and (6) reductive acetyl-CoA pathway in methanogenic bacteria.

Pentose phosphate pathway (Pentose phosphate cycle) (module M00004, complete in this genome):
Step 1: beta-D-Glucose 6-phosphate => D-Glucono-1,5-lactone 6-phosphate. beta-D-Glucose 6-phosphate + NADP+ <=> D-Glucono-1,5-lactone 6-phosphate + NADPH + H+ (R02736, EC 1.1.1.363, 1.1.1.49). Catalysed by glucose-6-phosphate 1-dehydrogenase: zwf (FFJ24_008915). Alternatively: beta-D-Glucose 6-phosphate + NAD+ <=> D-Glucono-1,5-lactone 6-phosphate + NADH + H+ (R10907, EC 1.1.1.363). Catalysed by glucose-6-phosphate 1-dehydrogenase: zwf.
Step 2: D-Glucono-1,5-lactone 6-phosphate => 6-Phospho-D-gluconate. D-Glucono-1,5-lactone 6-phosphate + H2O <=> 6-Phospho-D-gluconate (R02035, EC 3.1.1.31). Catalysed by 6-phosphogluconolactonase: pgl (FFJ24_008910); 6-phosphogluconolactonase: FFJ24_025525.
Step 3: 6-Phospho-D-gluconate => D-Ribulose 5-phosphate. 6-Phospho-D-gluconate + NADP+ <=> D-Ribulose 5-phosphate + CO2 + NADPH + H+ (R01528, EC 1.1.1.44). Catalysed by 6-phosphogluconate dehydrogenase: gndA (FFJ24_008920). Alternatively: 6-Phospho-D-gluconate + NAD+ <=> D-Ribulose 5-phosphate + CO2 + NADH + H+ (R10221, EC 1.1.1.343). Catalysed by 6-phosphogluconate dehydrogenase: gndA.
Step 4: D-Ribulose 5-phosphate <=> D-Xylulose 5-phosphate (R01529, EC 5.1.3.1). Catalysed by ribulose-phosphate 3-epimerase: FFJ24_011390.
Step 5: From the product of step 3: D-Ribulose 5-phosphate <=> D-Ribose 5-phosphate. D-Ribose 5-phosphate <=> D-Ribulose 5-phosphate (R01056, EC 5.3.1.6). Catalysed by ribose 5-phosphate isomerase A: rpiA (FFJ24_016960); ribose 5-phosphate isomerase B: rpiB (FFJ24_018835).
Step 6: D-Ribose 5-phosphate + D-Xylulose 5-phosphate <=> Sedoheptulose 7-phosphate + D-Glyceraldehyde 3-phosphate. Sedoheptulose 7-phosphate + D-Glyceraldehyde 3-phosphate <=> D-Ribose 5-phosphate + D-Xylulose 5-phosphate (R01641, EC 2.2.1.1). Catalysed by transketolase: FFJ24_015555, FFJ24_015560.
Step 7: Sedoheptulose 7-phosphate + D-Glyceraldehyde 3-phosphate <=> D-Erythrose 4-phosphate + D-Fructose 6-phosphate (R08575, EC 2.2.1.2). Catalysed by transaldolase: fsa (FFJ24_008630).
Step 8: D-Erythrose 4-phosphate + D-Xylulose 5-phosphate <=> D-Fructose 6-phosphate + D-Glyceraldehyde 3-phosphate. D-Fructose 6-phosphate + D-Glyceraldehyde 3-phosphate <=> D-Erythrose 4-phosphate + D-Xylulose 5-phosphate (R01067, EC 2.2.1.1). Catalysed by transketolase: FFJ24_015555, FFJ24_015560.
Step 9: D-Fructose 6-phosphate <=> alpha-D-Glucose 6-phosphate. alpha-D-Glucose 6-phosphate <=> D-Fructose 6-phosphate (R13199, EC 5.3.1.9). Catalysed by glucose-6-phosphate isomerase: FFJ24_018470.
Step 10: alpha-D-Glucose 6-phosphate <=> beta-D-Glucose 6-phosphate (R02739, EC 5.3.1.9). Catalysed by glucose-6-phosphate isomerase: FFJ24_018470.

Glycolysis (Embden-Meyerhof pathway), glucose => pyruvate (module M00001, complete in this genome):
Step 1: alpha-D-Glucose => alpha-D-Glucose 6-phosphate. ATP + alpha-D-Glucose <=> ADP + alpha-D-Glucose 6-phosphate (R01786, EC 2.7.1.2). Catalysed by glucokinase: FFJ24_005165. Alternatively: Polyphosphate + alpha-D-Glucose <=> Polyphosphate + alpha-D-Glucose 6-phosphate (R02189, EC 2.7.1.63). Catalysed by polyphosphate glucokinase: FFJ24_008925.
Step 2: alpha-D-Glucose 6-phosphate <=> D-Fructose 6-phosphate. Reaction R13199 (FFJ24_018470), as in step 9 of module M00004.
Step 3: D-Fructose 6-phosphate => D-Fructose 1,6-bisphosphate. ATP + D-Fructose 6-phosphate <=> ADP + D-Fructose 1,6-bisphosphate (R00756, EC 2.7.1.11). Catalysed by 6-phosphofructokinase 1: pfkA (FFJ24_001805), pfkA (FFJ24_021790).
Step 4: D-Fructose 1,6-bisphosphate <=> Glycerone phosphate + D-Glyceraldehyde 3-phosphate (R01068, EC 4.1.2.13). Catalysed by fructose-bisphosphate aldolase, class II: fbaA (FFJ24_013635).
Step 5: Glycerone phosphate <=> D-Glyceraldehyde 3-phosphate. D-Glyceraldehyde 3-phosphate <=> Glycerone phosphate (R01015, EC 5.3.1.1). Catalysed by triosephosphate isomerase (TIM): FFJ24_011770.
Step 6: D-Glyceraldehyde 3-phosphate <=> 3-Phospho-D-glyceroyl phosphate. D-Glyceraldehyde 3-phosphate + Orthophosphate + NAD+ <=> 3-Phospho-D-glyceroyl phosphate + NADH + H+ (R01061, EC 1.2.1.12). Catalysed by glyceraldehyde 3-phosphate dehydrogenase (phosphorylating): gap (FFJ24_001495), gap (FFJ24_001795).
Step 7: 3-Phospho-D-glyceroyl phosphate <=> 3-Phospho-D-glycerate. ATP + 3-Phospho-D-glycerate <=> ADP + 3-Phospho-D-glyceroyl phosphate (R01512, EC 2.7.2.3). Catalysed by phosphoglycerate kinase: pgk (FFJ24_001510).
Step 8: 3-Phospho-D-glycerate <=> 2-Phospho-D-glycerate. 2-Phospho-D-glycerate <=> 3-Phospho-D-glycerate (R01518, EC 5.4.2.12). Catalysed by 2,3-bisphosphoglycerate-independent phosphoglycerate mutase: FFJ24_014790.
Step 9: 2-Phospho-D-glycerate <=> Phosphoenolpyruvate. 2-Phospho-D-glycerate <=> Phosphoenolpyruvate + H2O (R00658, EC 4.2.1.11). Catalysed by enolase 1/2/3: FFJ24_015885.
Step 10: Phosphoenolpyruvate => Pyruvate. ATP + Pyruvate <=> ADP + Phosphoenolpyruvate (R00200, EC 2.7.1.40). Catalysed by pyruvate kinase: pyk (FFJ24_019175).

Citrate cycle (TCA cycle, Krebs cycle) (module M00009, complete in this genome):
Step 1: Acetyl-CoA + Oxaloacetate <=> Citrate. Citrate + CoA <=> Acetyl-CoA + H2O + Oxaloacetate (R00351, EC 2.3.3.1). Catalysed by citrate synthase: FFJ24_008780.
Step 2: Citrate => Isocitrate. Citrate <=> cis-Aconitate + H2O (R01325, EC 4.2.1.3). Catalysed by aconitate hydratase: FFJ24_017150; aconitate hydratase 2 / 2-methylisocitrate dehydratase: FFJ24_017145. Then: Isocitrate <=> cis-Aconitate + H2O (R01900, EC 4.2.1.3). Catalysed by aconitate hydratase: FFJ24_017150; aconitate hydratase 2 / 2-methylisocitrate dehydratase: FFJ24_017145. Alternatively: Citrate <=> Isocitrate (R01324, EC 4.2.1.3). Catalysed by aconitate hydratase: FFJ24_017150; aconitate hydratase 2 / 2-methylisocitrate dehydratase: FFJ24_017145.
Step 3: Isocitrate => 2-Oxoglutarate. Isocitrate + NADP+ <=> Oxalosuccinate + NADPH + H+ (R01899, EC 1.1.1.42). Catalysed by isocitrate dehydrogenase: FFJ24_001960. Then: Oxalosuccinate <=> 2-Oxoglutarate + CO2 (R00268, EC 1.1.1.42). Catalysed by isocitrate dehydrogenase: FFJ24_001960. Alternatively: Isocitrate + NADP+ <=> 2-Oxoglutarate + CO2 + NADPH + H+ (R00267, EC 1.1.1.42). Catalysed by isocitrate dehydrogenase: FFJ24_001960.
Step 4: 2-Oxoglutarate + Enzyme N6-(lipoyl)lysine => [Dihydrolipoyllysine-residue succinyltransferase] S-succinyldihydrolipoyllysine. 2-Oxoglutarate + Thiamin diphosphate <=> 3-Carboxy-1-hydroxypropyl-ThPP + CO2 (R00621, EC 1.2.4.2). Catalysed by 2-oxoglutarate dehydrogenase E1 component: FFJ24_018080. Then: 3-Carboxy-1-hydroxypropyl-ThPP + Enzyme N6-(lipoyl)lysine <=> [Dihydrolipoyllysine-residue succinyltransferase] S-succinyldihydrolipoyllysine + Thiamin diphosphate (R03316, EC 1.2.4.2). Catalysed by 2-oxoglutarate dehydrogenase E1 component: FFJ24_018080. Alternatively: 2-Oxoglutarate + Enzyme N6-(lipoyl)lysine <=> [Dihydrolipoyllysine-residue succinyltransferase] S-succinyldihydrolipoyllysine + CO2 (R01700, EC 1.2.4.2). Catalysed by 2-oxoglutarate dehydrogenase E1 component: FFJ24_018080.
Step 5: [Dihydrolipoyllysine-residue succinyltransferase] S-succinyldihydrolipoyllysine => Succinyl-CoA + Enzyme N6-(dihydrolipoyl)lysine. Succinyl-CoA + Enzyme N6-(dihydrolipoyl)lysine <=> CoA + [Dihydrolipoyllysine-residue succinyltransferase] S-succinyldihydrolipoyllysine (R02570, EC 2.3.1.61). Catalysed by 2-oxoglutarate dehydrogenase E2 component (dihydrolipoamide succinyltransferase): FFJ24_011105, odhB (FFJ24_018075).
Step 6: Enzyme N6-(dihydrolipoyl)lysine => Enzyme N6-(lipoyl)lysine. Enzyme N6-(dihydrolipoyl)lysine + NAD+ <=> Enzyme N6-(lipoyl)lysine + NADH + H+ (R07618, EC 1.8.1.4). Catalysed by dihydrolipoyl dehydrogenase: lpdA (FFJ24_005470), lpdA (FFJ24_024720).
Step 7: Succinyl-CoA <=> Succinate. ATP + Succinate + CoA <=> ADP + Orthophosphate + Succinyl-CoA (R00405, EC 6.2.1.5). Catalysed by succinyl-CoA synthetase alpha subunit: sucD (FFJ24_015980); succinyl-CoA synthetase beta subunit: sucC (FFJ24_004230).
Step 8: Succinate <=> Fumarate. Quinone + Succinate <=> Hydroquinone + Fumarate (R02164, EC 1.3.5.1). Catalysed by succinate dehydrogenase flavoprotein subunit: FFJ24_004695, FFJ24_023705; succinate dehydrogenase iron-sulfur subunit: FFJ24_004700, FFJ24_023710; succinate dehydrogenase cytochrome b subunit: FFJ24_004690, FFJ24_023700.
Step 9: Fumarate <=> (S)-Malate. (S)-Malate <=> Fumarate + H2O (R01082, EC 4.2.1.2). Catalysed by fumarate hydratase, class II: fumC (FFJ24_004670), fumC (FFJ24_024440).
Step 10: (S)-Malate => Oxaloacetate. (S)-Malate + NAD+ <=> Oxaloacetate + NADH + H+ (R00342, EC 1.1.1.37). Catalysed by malate dehydrogenase: FFJ24_002620. Alternatively: (S)-Malate + Quinone <=> Oxaloacetate + Hydroquinone (R00361, EC 1.1.5.4). Catalysed by malate dehydrogenase (quinone): FFJ24_017730.

Glycine cleavage system (module M00621, complete in this genome):
Step 1: Glycine + Lipoylprotein <=> [Protein]-S8-aminomethyldihydrolipoyllysine + CO2 (R03425, EC 1.4.4.2). Catalysed by glycine cleavage system P protein (glycine dehydrogenase): gcvP (FFJ24_025650).
Step 2: [Protein]-S8-aminomethyldihydrolipoyllysine + Tetrahydrofolate <=> Dihydrolipoylprotein + 5,10-Methylenetetrahydrofolate + Ammonia (R04125, EC 2.1.2.10). Catalysed by glycine cleavage system T protein (aminomethyltransferase): gcvT (FFJ24_024540).
Step 3: Dihydrolipoylprotein => Lipoylprotein. Dihydrolipoylprotein + NAD+ <=> Lipoylprotein + NADH + H+ (R03815, EC 1.8.1.4). Catalysed by dihydrolipoyl dehydrogenase: lpdA.
Step 4: From the substrate of step 2: Glycine + Tetrahydrofolate => Ammonia + 5,10-Methylenetetrahydrofolate. Glycine + Tetrahydrofolate + NAD+ <=> 5,10-Methylenetetrahydrofolate + Ammonia + CO2 + NADH + H+ (R01221, EC 1.4.1.27). Catalysed by glycine cleavage system P protein (glycine dehydrogenase): gcvP; dihydrolipoyl dehydrogenase: lpdA; glycine cleavage system T protein (aminomethyltransferase): gcvT; glycine cleavage system H protein: gcvH (FFJ24_019410).

Cysteine biosynthesis, serine => cysteine (module M00021, complete in this genome):
Step 1: L-Serine => O-Acetyl-L-serine. L-Serine + Acetyl-CoA <=> O-Acetyl-L-serine + CoA (R00586, EC 2.3.1.30). Catalysed by serine O-acetyltransferase: FFJ24_009265.
Step 2: O-Acetyl-L-serine + Hydrogen sulfide => L-Cysteine. O-Acetyl-L-serine + Hydrogen sulfide <=> L-Cysteine + Acetate (R00897, EC 2.5.1.47). Catalysed by cysteine synthase: FFJ24_014000.

Phosphate acetyltransferase-acetate kinase pathway, acetyl-CoA => acetate (module M00579, complete in this genome):
Step 1: Acetyl-CoA <=> Acetyl phosphate. Acetyl-CoA + Orthophosphate <=> CoA + Acetyl phosphate (R00230, EC 2.3.1.8). Catalysed by phosphate acetyltransferase: FFJ24_009365.
Step 2: Acetyl phosphate <=> Acetate. ATP + Acetate <=> ADP + Acetyl phosphate (R00315, EC 2.7.2.1). Catalysed by acetate kinase: FFJ24_009360.

Reductive pentose phosphate cycle (Calvin cycle) (module M00165, partly present):
Step 1: CO2 + D-Ribulose 1,5-bisphosphate => 3-Phospho-D-glycerate. Reaction R00024. No gene is listed for this step.
Step 2: 3-Phospho-D-glycerate <=> 3-Phospho-D-glyceroyl phosphate. Reaction R01512 (pgk), as in step 7 of module M00001.
Step 3: 3-Phospho-D-glyceroyl phosphate <=> D-Glyceraldehyde 3-phosphate. Reaction R01061 (gap), as in step 6 of module M00001.
Step 4: D-Glyceraldehyde 3-phosphate <=> Glycerone phosphate. Reaction R01015 (FFJ24_011770), as in step 5 of module M00001.
Step 5: D-Glyceraldehyde 3-phosphate + Glycerone phosphate <=> D-Fructose 1,6-bisphosphate. Reaction R01068 (fbaA), as in step 4 of module M00001.
Step 6: D-Fructose 1,6-bisphosphate => D-Fructose 6-phosphate. D-Fructose 1,6-bisphosphate + H2O <=> D-Fructose 6-phosphate + Orthophosphate (R00762, EC 3.1.3.11). Catalysed by fructose-1,6-bisphosphatase I: FFJ24_005530.
Step 7: D-Fructose 6-phosphate + D-Glyceraldehyde 3-phosphate <=> D-Erythrose 4-phosphate + D-Xylulose 5-phosphate. Reaction R01067 (FFJ24_015555, FFJ24_015560), as in step 8 of module M00004.
Step 8: D-Erythrose 4-phosphate + Glycerone phosphate => Sedoheptulose 1,7-bisphosphate. Sedoheptulose 1,7-bisphosphate <=> Glycerone phosphate + D-Erythrose 4-phosphate (R01829, EC 4.1.2.13). Catalysed by fructose-bisphosphate aldolase, class II: fbaA.
Step 9: From the product of step 7: D-Erythrose 4-phosphate + D-Fructose 6-phosphate <=> Sedoheptulose 7-phosphate + D-Glyceraldehyde 3-phosphate. Reaction R08575 (fsa), as in step 7 of module M00004.
Step 10: From the product of step 8: Sedoheptulose 1,7-bisphosphate => Sedoheptulose 7-phosphate. Reaction R01845. No gene is listed for this step.
Step 11: Sedoheptulose 7-phosphate + D-Glyceraldehyde 3-phosphate <=> D-Ribose 5-phosphate + D-Xylulose 5-phosphate. Reaction R01641 (FFJ24_015555, FFJ24_015560), as in step 6 of module M00004.
Step 12: D-Ribose 5-phosphate <=> D-Ribulose 5-phosphate. Reaction R01056 (rpiA, rpiB), as in step 5 of module M00004.
Step 13: From the product of step 11: D-Xylulose 5-phosphate <=> D-Ribulose 5-phosphate. Reaction R01529 (FFJ24_011390), as in step 4 of module M00004.
Step 14: D-Ribulose 5-phosphate => D-Ribulose 1,5-bisphosphate. Reaction R01523. No gene is listed for this step.

Semi-phosphorylative Entner-Doudoroff pathway, gluconate => glycerate-3P (module M00308, partly present):
Step 1: D-Gluconic acid => 2-Dehydro-3-deoxy-D-gluconate. Reaction R01538. No gene is listed for this step.
Step 2: 2-Dehydro-3-deoxy-D-gluconate => 2-Dehydro-3-deoxy-6-phospho-D-gluconate. ATP + 2-Dehydro-3-deoxy-D-gluconate <=> ADP + 2-Dehydro-3-deoxy-6-phospho-D-gluconate (R01541, EC 2.7.1.45). Catalysed by 2-dehydro-3-deoxygluconokinase: FFJ24_020525.
Step 3: 2-Dehydro-3-deoxy-6-phospho-D-gluconate <=> D-Glyceraldehyde 3-phosphate + Pyruvate (R05605, EC 4.1.2.14). Catalysed by 2-dehydro-3-deoxyphosphogluconate aldolase / (4S)-4-hydroxy-2-oxoglutarate aldolase: FFJ24_020520.
Step 4: D-Glyceraldehyde 3-phosphate <=> 3-Phospho-D-glyceroyl phosphate. Reaction R01061 (gap), as in step 6 of module M00001.
Step 5: 3-Phospho-D-glyceroyl phosphate <=> 3-Phospho-D-glycerate. Reaction R01512 (pgk), as in step 7 of module M00001.

Propanoyl-CoA metabolism, propanoyl-CoA => succinyl-CoA (module M00741, partly present):
Step 1: Propanoyl-CoA => (S)-Methylmalonyl-CoA. ATP + Propanoyl-CoA + HCO3- <=> ADP + Orthophosphate + (S)-Methylmalonyl-CoA (R01859, EC 6.4.1.3). Catalysed by propionyl-CoA carboxylase beta subunit: FFJ24_017285.
Step 2: (S)-Methylmalonyl-CoA => (R)-Methylmalonyl-CoA. (R)-Methylmalonyl-CoA <=> (S)-Methylmalonyl-CoA (R02765, EC 5.1.99.1). Catalysed by methylmalonyl-CoA/ethylmalonyl-CoA epimerase: mce (FFJ24_011795).
Step 3: (R)-Methylmalonyl-CoA <=> Succinyl-CoA (R00833, EC 5.4.99.2). Catalysed by methylmalonyl-CoA mutase, N-terminal domain: FFJ24_025895; methylmalonyl-CoA mutase, C-terminal domain: FFJ24_023170.

Serine biosynthesis, glycerate-3P => serine (module M00020, partly present):
Step 1: 3-Phospho-D-glycerate => 3-Phosphonooxypyruvate. 3-Phospho-D-glycerate + NAD+ <=> 3-Phosphonooxypyruvate + NADH + H+ (R01513, EC 1.1.1.95). Catalysed by D-3-phosphoglycerate dehydrogenase / 2-oxoglutarate reductase: FFJ24_011375, FFJ24_023285, FFJ24_023790.
Step 2: 3-Phosphonooxypyruvate => O-Phospho-L-serine. O-Phospho-L-serine + 2-Oxoglutarate <=> 3-Phosphonooxypyruvate + L-Glutamate (R04173, EC 2.6.1.52). Catalysed by phosphoserine aminotransferase: serC (FFJ24_003930), serC (FFJ24_011380).
Step 3: O-Phospho-L-serine => L-Serine. Reaction R00582. No gene is listed for this step.

C4-dicarboxylic acid cycle, phosphoenolpyruvate carboxykinase type (module M00170, partly present):
Step 1: Phosphoenolpyruvate => Oxaloacetate. Orthophosphate + Oxaloacetate <=> H2O + Phosphoenolpyruvate + CO2 (R00345, EC 4.1.1.31). Catalysed by phosphoenolpyruvate carboxylase: FFJ24_022070.
Step 2: Oxaloacetate <=> L-Aspartate. Reaction R00355. No gene is listed for this step.
Step 3: L-Aspartate <=> Oxaloacetate. Reaction R00355. No gene is listed for this step.
Step 4: Oxaloacetate => Phosphoenolpyruvate. ATP + Oxaloacetate <=> ADP + Phosphoenolpyruvate + CO2 (R00341, EC 4.1.1.49). Catalysed by phosphoenolpyruvate carboxykinase (ATP): pckA (FFJ24_024090).

Further reactions:
* Acetyl-CoA => Malonyl-CoA. ATP + Acetyl-CoA + HCO3- <=> ADP + Orthophosphate + Malonyl-CoA (R00742, EC 6.4.1.2). Catalysed by acetyl-CoA carboxylase, biotin carboxylase subunit: accC (FFJ24_001825), accC (FFJ24_018815); acetyl-CoA carboxylase carboxyl transferase subunit alpha: FFJ24_025270; acetyl-CoA carboxylase carboxyl transferase subunit beta: FFJ24_013640; acetyl-CoA carboxylase biotin carboxyl carrier protein: accB (FFJ24_018810).
* Crotonoyl-CoA <=> (S)-3-Hydroxybutanoyl-CoA. (S)-3-Hydroxybutanoyl-CoA <=> Crotonoyl-CoA + H2O (R03026, EC 4.2.1.150). Catalysed by short-chain-enoyl-CoA hydratase: FFJ24_023175.
* (S)-3-Hydroxybutanoyl-CoA <=> Acetoacetyl-CoA. (S)-3-Hydroxybutanoyl-CoA + NAD+ <=> Acetoacetyl-CoA + NADH + H+ (R01975, EC 1.1.1.35). Catalysed by 3-hydroxyacyl-CoA dehydrogenase: FFJ24_018135.
* Acetoacetyl-CoA <=> Acetyl-CoA. 2 Acetyl-CoA <=> CoA + Acetoacetyl-CoA (R00238, EC 2.3.1.9). Catalysed by acetyl-CoA C-acetyltransferase: FFJ24_012200.
* (2S)-Ethylmalonyl-CoA <=> (2R)-Ethylmalonyl-CoA (R09979, EC 5.1.99.1). Catalysed by methylmalonyl-CoA/ethylmalonyl-CoA epimerase: mce.
* Hydrogen peroxide => Oxygen. 2 Hydrogen peroxide <=> Oxygen + 2 H2O (R00009, EC 1.11.1.6). Catalysed by catalase: FFJ24_016250.
* Glycine => L-Serine. 5,10-Methylenetetrahydrofolate + Glycine + H2O <=> Tetrahydrofolate + L-Serine (R00945, EC 2.1.2.1). Catalysed by glycine hydroxymethyltransferase: FFJ24_019605.
* Coenzyme M 7-mercaptoheptanoylthreonine-phosphate heterodisulfide => Coenzyme B + Coenzyme M. Coenzyme M 7-mercaptoheptanoylthreonine-phosphate heterodisulfide + Dihydromethanophenazine <=> Coenzyme B + Coenzyme M + Methanophenazine (R04540, EC 1.8.98.1). Catalysed by heterodisulfide reductase subunit D: FFJ24_002060.
* Acetate => Acetyl-CoA. ATP + Acetate + CoA <=> AMP + Diphosphate + Acetyl-CoA (R00235, EC 6.2.1.1). Catalysed by acetyl-CoA synthetase: acs (FFJ24_017085).
* 10-Formyltetrahydrofolate => 5,10-Methenyltetrahydrofolate. 5,10-Methenyltetrahydrofolate + H2O <=> 10-Formyltetrahydrofolate + H+ (R01655, EC 3.5.4.9). Catalysed by methylenetetrahydrofolate dehydrogenase (NADP+) / methenyltetrahydrofolate cyclohydrolase: FFJ24_011435.
* 5,10-Methenyltetrahydrofolate => 5,10-Methylenetetrahydrofolate. 5,10-Methylenetetrahydrofolate + NADP+ <=> 5,10-Methenyltetrahydrofolate + NADPH (R01220, EC 1.5.1.5). Catalysed by methylenetetrahydrofolate dehydrogenase (NADP+) / methenyltetrahydrofolate cyclohydrolase: FFJ24_011435.
* 5,10-Methylenetetrahydrofolate => 5-Methyltetrahydrofolate. 5-Methyltetrahydrofolate + NAD+ <=> 5,10-Methylenetetrahydrofolate + NADH + H+ (R07168, EC 1.5.1.54). Catalysed by methylenetetrahydrofolate reductase (NADH): metF (FFJ24_024045).
* (S)-Malate <=> Pyruvate + CO2. (S)-Malate + NADP+ <=> Pyruvate + CO2 + NADPH + H+ (R00216, EC 1.1.1.40). Catalysed by malate dehydrogenase (oxaloacetate-decarboxylating)(NADP+): FFJ24_019425.
* D-Ribose 5-phosphate <=> 5-Phospho-alpha-D-ribose 1-diphosphate. ATP + D-Ribose 5-phosphate <=> AMP + 5-Phospho-alpha-D-ribose 1-diphosphate (R01049, EC 2.7.6.1). Catalysed by ribose-phosphate pyrophosphokinase: FFJ24_003190, FFJ24_025295.
* 2-Oxoglutarate <=> L-Glutamate. L-Glutamate + NADP+ + H2O <=> 2-Oxoglutarate + Ammonia + NADPH + H+ (R00248, EC 1.4.1.3). Catalysed by glutamate dehydrogenase (NAD(P)+): FFJ24_002985.
* (Z)-But-2-ene-1,2,3-tricarboxylate <=> (2S,3R)-3-Hydroxybutane-1,2,3-tricarboxylate. (2S,3R)-3-Hydroxybutane-1,2,3-tricarboxylate <=> (Z)-But-2-ene-1,2,3-tricarboxylate + H2O (R04425, EC 4.2.1.99). Catalysed by aconitate hydratase 2 / 2-methylisocitrate dehydratase: FFJ24_017145; aconitate hydratase A / 2-methylisocitrate dehydratase: FFJ24_017150.
* Pyruvate => Acetyl-CoA. Pyruvate + CoA + NAD+ <=> Acetyl-CoA + CO2 + NADH + H+ (R00209, EC 1.2.1.104). Catalysed by pyruvate dehydrogenase E1 component subunit alpha: pdhA (FFJ24_020255); pyruvate dehydrogenase E1 component subunit beta: FFJ24_019290; dihydrolipoyl dehydrogenase: lpdA; pyruvate dehydrogenase E2 component (dihydrolipoyllysine-residue acetyltransferase): FFJ24_020260.
* Crotonoyl-CoA => Butanoyl-CoA. Butanoyl-CoA + NAD+ <=> Crotonoyl-CoA + NADH + H+ (R01171, EC 1.3.1.44). Catalysed by enoyl-[acyl-carrier protein] reductase / trans-2-enoyl-CoA reductase (NAD+): FFJ24_024635.
* (S)-3-Hydroxybutanoyl-CoA <=> Acetoacetyl-CoA. (S)-3-Hydroxybutanoyl-CoA + NADP+ <=> Acetoacetyl-CoA + NADPH + H+ (R01976, EC 1.1.1.157). Catalysed by 3-hydroxybutyryl-CoA dehydrogenase: FFJ24_007300.
* D-Glyceraldehyde 3-phosphate => 3-Phospho-D-glycerate. D-Glyceraldehyde 3-phosphate + NADP+ + H2O <=> 3-Phospho-D-glycerate + NADPH + H+ (R01058, EC 1.2.1.9). Catalysed by glyceraldehyde-3-phosphate dehydrogenase (NADP+): FFJ24_020510.
* 2-Oxoglutarate => Succinyl-CoA. 2-Oxoglutarate + CoA + NAD+ <=> Succinyl-CoA + CO2 + NADH + H+ (R08549, EC 1.2.1.105). Catalysed by 2-oxoglutarate dehydrogenase E1 component: FFJ24_018080; dihydrolipoyl dehydrogenase: lpdA; 2-oxoglutarate dehydrogenase E2 component (dihydrolipoamide succinyltransferase): FFJ24_011105, odhB.
* alpha-D-Glucose 6-phosphate <=> beta-D-Fructose 6-phosphate (R02740, EC 5.3.1.9). Catalysed by glucose-6-phosphate isomerase: FFJ24_018470.
* L-Serine => Ammonia + Pyruvate. L-Serine <=> Pyruvate + Ammonia (R00220, EC 4.3.1.17, 4.3.1.19). Catalysed by L-serine dehydratase: FFJ24_022505; threonine dehydratase: ilvA (FFJ24_016590).
* D-Gluconic acid => 6-Phospho-D-gluconate. ATP + D-Gluconic acid <=> ADP + 6-Phospho-D-gluconate (R01737, EC 2.7.1.12). Catalysed by gluconokinase: FFJ24_025855.
* Formaldehyde => Formate. S-(Hydroxymethyl)glutathione + NAD+ <=> S-Formylglutathione + NADH + H+ (R06983, EC 1.1.1.284). Catalysed by S-(hydroxymethyl)glutathione dehydrogenase / alcohol dehydrogenase: FFJ24_016215.
* Links beta-D-Glucose and D-Glucono-1,5-lactone. beta-D-Glucose + NAD+ <=> D-Glucono-1,5-lactone + NADH + H+ (R01520, EC 1.1.1.47). Catalysed by glucose 1-dehydrogenase: FFJ24_012510.
* D-Glucono-1,5-lactone => D-Gluconic acid. D-Glucono-1,5-lactone + H2O <=> D-Gluconic acid (R01519, EC 3.1.1.17). Catalysed by gluconolactonase: FFJ24_013185.
* Links beta-D-Glucose and D-Glucono-1,5-lactone. beta-D-Glucose + NADP+ <=> D-Glucono-1,5-lactone + NADPH + H+ (R01521, EC 1.1.1.47). Catalysed by glucose 1-dehydrogenase: FFJ24_012510.

Modules complete in this genome:
* Cysteine biosynthesis, serine => cysteine (M00021)
* Citrate cycle, first carbon oxidation, oxaloacetate => 2-oxoglutarate (M00010)
* Citrate cycle, second carbon oxidation, 2-oxoglutarate => oxaloacetate (M00011)
* Glycolysis, core module involving three-carbon compounds (M00002)
* Pentose phosphate pathway (Pentose phosphate cycle) (M00004)
* PRPP biosynthesis, ribose-5P => PRPP (M00005)
* Pentose phosphate pathway, oxidative phase, glucose-6P => ribulose-5P (M00006)
* Glycolysis (Embden-Meyerhof pathway), glucose => pyruvate (M00001)
* Pentose phosphate pathway, non-oxidative phase, fructose-6P => ribose-5P (M00007)
* Citrate cycle (TCA cycle, Krebs cycle) (M00009)
* Glycine cleavage system (M00621)
* Phosphate acetyltransferase-acetate kinase pathway, acetyl-CoA => acetate (M00579)
* CAM (Crassulacean acid metabolism), dark (M00168)
* Pyruvate oxidation, pyruvate => acetyl-CoA (M00307)
